One subsystem of Lactobacillus rhamnosus strain Lrh21 (Tjmoutinho/Lactobacillus), a genome-scale metabolic model of Lacticaseibacillus rhamnosus: 6 reactions and 6 genes.
The model file names no subsystems; reactions are grouped by the subsystem or pathway that their identifiers have in BiGG, VMH, KEGG or MetaCyc, so a group may be only a fragment of its pathway.

1. 1D-myo-Inositol 1-phosphate phosphohydrolase, EC 3.1.3.25
   H2O + Inositol 1-phosphate → Phosphate + L-Inositol  (cytosol)
   Genes: 47715_._161_._peg_._1419

2. ATP:1D-myo-inositol-1,3,4,6-tetrakisphosphate 5-phosphotransferase, EC 2.7.1.140
   ATP + Inositol 1,3,4,6-tetrakisphosphate ⇌ ADP + Inositol 1,3,4,5,6-pentakisphosphate  (cytosol)
   Genes: 47715_._161_._peg_._2258 or 47715_._161_._peg_._940

3. 1D-myo-Inositol 4-phosphate phosphohydrolase, EC 3.1.3.25
   H2O + Inositol 4-phosphate → Phosphate + L-Inositol  (cytosol)
   Genes: 47715_._161_._peg_._1419

4. 2,4,6/3,5-Pentahydroxycyclohexanone hydro-lyase, EC 4.2.1.44
   2-Inosose → H2O + DKDI  (cytosol)
   Genes: 47715_._161_._peg_._1842

5. 3D-(3,5/4)-Trihydroxycyclohexane-1,2-dione acylhydrolase (decyclizing), EC 3.7.1.-, 3.7.1.22
   H2O + DKDI → H+ + 5-Deoxy glucuronic acid  (cytosol)
   Genes: 47715_._161_._peg_._1845

6. 5-Deoxy-glucuranate isomerase, EC 5.3.1.-
   5-Deoxy glucuronic acid ⇌ DKH  (cytosol)
   Genes: 47715_._161_._peg_._1847

Subsystem: Inositol phosphate metabolism